SRR9274634.asm1 (Gibbons-Lab/2021_microbiome_course_data): Membrane Lipid Metabolism
Organism: an organism or community that the file does not name
27 reactions and 14 genes.
The model file names no subsystems; reactions are grouped by the subsystem or pathway that their identifiers have in BiGG, VMH, KEGG or MetaCyc, so a group may be only a fragment of its pathway.

- Flavin adenine dinucleotide oxidized + Hexanoyl-CoA (n-C6:0CoA) <=> Flavin adenine dinucleotide reduced + Trans-Hex-2-enoyl-CoA in the cytosol. Acyl-CoA dehydrogenase (hexanoyl-CoA) (EC 1.3.99.3), encoded by k141_152_18. MetaNetX MNXR95303.
- (S)-3-Hydroxyhexanoyl-CoA <=> H2O + Trans-Hex-2-enoyl-CoA in the cytosol. 3-hydroxyacyl-CoA dehydratase (3-hydroxyhexanoyl-CoA) (EC 4.2.1.17, 4.2.1.74), encoded by k141_32_27. Rhea 30547, 30548; KEGG R04749; MetaNetX MNXR97886.
- Flavin adenine dinucleotide oxidized + Octanoyl-CoA (n-C8:0CoA) <=> Flavin adenine dinucleotide reduced + Trans-Oct-2-enoyl-CoA in the cytosol. Acyl-CoA dehydrogenase (octanoyl-CoA) (EC 1.3.3.6, 1.3.8.7, 1.3.8.8, 1.3.99.-, 1.3.99.3), encoded by k141_152_18. Rhea 30943, 30944; KEGG R03777; MetaNetX MNXR95304.
- (S)-3-Hydroxyoctanoyl-CoA <=> H2O + Trans-Oct-2-enoyl-CoA in the cytosol. 3-hydroxyacyl-CoA dehydratase (3-hydroxyoctanoyl-CoA) (EC 4.2.1.17, 4.2.1.74), encoded by k141_32_27. Rhea 31199, 31200; KEGG R04746; MetaNetX MNXR97888.
- Decanoyl-CoA (n-C10:0CoA) + Flavin adenine dinucleotide oxidized <=> Trans-Dec-2-enoyl-CoA + Flavin adenine dinucleotide reduced in the cytosol. Acyl-CoA dehydrogenase (decanoyl-CoA) (EC 1.3.99.3), encoded by k141_152_18. MetaNetX MNXR95298.
- (S)-3-Hydroxydecanoyl-CoA <=> Trans-Dec-2-enoyl-CoA + H2O in the cytosol. 3-hydroxyacyl-CoA dehydratase (3-hydroxydecanoyl-CoA) (EC 4.2.1.17, 4.2.1.74), encoded by k141_32_27. Rhea 31191, 31192; KEGG R04744; MetaNetX MNXR97889.
- Dodecanoyl-CoA (n-C12:0CoA) + Flavin adenine dinucleotide oxidized <=> Trans-Dodec-2-enoyl-CoA + Flavin adenine dinucleotide reduced in the cytosol. Acyl-CoA dehydrogenase (dodecanoyl-CoA) (EC 1.3.3.6, 1.3.8.7, 1.3.8.8, 1.3.99.-, 1.3.99.3), encoded by k141_152_18. Rhea 31039, 31040; KEGG R03857; MetaNetX MNXR95299.
- (S)-3-Hydroxydodecanoyl-CoA <=> Trans-Dodec-2-enoyl-CoA + H2O in the cytosol. 3-hydroxyacyl-CoA dehydratase (3-hydroxydodecanoyl-CoA) (EC 4.2.1.17, 4.2.1.74), encoded by k141_32_27. Rhea 31075, 31076; KEGG R04170; MetaNetX MNXR97890.
- Flavin adenine dinucleotide oxidized + Tetradecanoyl-CoA (n-C14:0CoA) <=> Flavin adenine dinucleotide reduced + Trans-Tetradec-2-enoyl-CoA in the cytosol. Acyl-CoA dehydrogenase (tetradecanoyl-CoA) (EC 1.3.3.6, 1.3.8.7, 1.3.8.8, 1.3.8.9, 1.3.99.-, 1.3.99.3), encoded by k141_152_18. Rhea 28358, 28359; KEGG R03990; MetaNetX MNXR95300.
- Tetradecenoyl-CoA (n-C14:1CoA) <=> Trans-Tetradec-2-enoyl-CoA in the cytosol. 3-cis-2-trans-enoyl-CoA isomerase (EC 5.3.3.8), encoded by k141_32_27. MetaNetX MNXR96940.
- (S)-3-Hydroxytetradecanoyl-CoA <=> H2O + Trans-Tetradec-2-enoyl-CoA in the cytosol. 3-hydroxyacyl-CoA dehydratase (3-hydroxytetradecanoyl-CoA) (EC 4.2.1.17, 4.2.1.74), encoded by k141_32_27. Rhea 31171, 31172; KEGG R04740; MetaNetX MNXR97891.
- Flavin adenine dinucleotide oxidized + Stearoyl-CoA (n-C18:0CoA) <=> Flavin adenine dinucleotide reduced + Trans-Octadec-2-enoyl-CoA in the cytosol. Acyl-CoA dehydrogenase (octadecanoyl-CoA), encoded by k141_152_18. Rhea 40843, 40844; MetaNetX MNXR95317.
- Octadecenoyl-CoA (n-C18:1CoA) <=> Trans-Octadec-2-enoyl-CoA in the cytosol. 3-cis-2-trans-enoyl-CoA isomerase (EC 5.3.3.8), encoded by k141_32_27. MetaNetX MNXR96942.
- (S)-3-Hydroxyoctadecanoyl-CoA <=> H2O + Trans-Octadec-2-enoyl-CoA in the cytosol. 3-hydroxyacyl-CoA dehydratase (3-hydroxyoctadecanoyl-CoA) (EC 4.2.1.134, 4.2.1.17), encoded by k141_32_27. MetaNetX MNXR97893.
- Hexadecenoyl-CoA (n-C16:1CoA) <=> Trans-Hexadec-2-enoyl-CoA in the cytosol. 3-cis-2-trans-enoyl-CoA isomerase (EC 5.3.3.8), encoded by k141_32_27. MetaNetX MNXR96941.
- Flavin adenine dinucleotide oxidized + Palmitoyl-CoA (n-C16:0CoA) <=> Flavin adenine dinucleotide reduced + Trans-Hexadec-2-enoyl-CoA in the cytosol. Acyl-CoA dehydrogenase (hexadecanoyl-CoA) (EC 1.3.3.6, 1.3.8.7, 1.3.8.8, 1.3.8.9, 1.3.99.-, 1.3.99.3), encoded by k141_152_18. Rhea 30747, 30748; KEGG R01279; MetaNetX MNXR95301.
- (S)-3-Hydroxyhexadecanoyl-CoA <=> H2O + Trans-Hexadec-2-enoyl-CoA in the cytosol. 3-hydroxyacyl-CoA dehydratase (3-hydroxyhexadecanoyl-CoA) (EC 4.2.1.17, 4.2.1.74), encoded by k141_32_27. Rhea 31163, 31164; KEGG R04738; MetaNetX MNXR97892.
- (S)-3-Hydroxybutanoyl-CoA <=> Crotonoyl-CoA + H2O in the cytosol. 3-hydroxyacyl-CoA dehydratase (3-hydroxybutanoyl-CoA) (EC 4.2.1.150, 4.2.1.17, 4.2.1.55), encoded by k141_32_27. Rhea 26558, 26559; KEGG R03026; MetaNetX MNXR97883.
- Crotonoyl-CoA + Flavin adenine dinucleotide reduced => Butanoyl-CoA + Flavin adenine dinucleotide oxidized in the cytosol. Acyl-CoA dehydrogenase (butanoyl-CoA), encoded by k141_152_18 or k141_152_19 or k141_152_20.
- Acetyl-CoA + Butanoyl-CoA <=> 3-Oxohexanoyl-CoA + Coenzyme A in the cytosol. Acetyl-CoA C-acyltransferase (butanoyl-CoA) (r) (EC 2.3.1.16, 2.3.1.9), no gene assigned. Rhea 31111, 31112; KEGG R01177; MetaNetX MNXR95196.
- Butanoyl-CoA + Flavin adenine dinucleotide oxidized => Crotonoyl-CoA + Flavin adenine dinucleotide reduced in the cytosol. Acyl-CoA dehydrogenase (butanoyl-CoA) (EC 1.3.3.6, 1.3.8.1, 1.3.8.7, 1.3.99.-, 1.3.99.3), encoded by k141_152_18. Rhea 24004, 24005; KEGG R01175; MetaNetX MNXR95302.
- (S)-3-Hydroxyoctadecanoyl-CoA + Nicotinamide adenine dinucleotide => 3-Oxooctadecanoyl-CoA + H+ + Nicotinamide adenine dinucleotide - reduced in the cytosol. 3-hydroxyacyl-CoA dehydrogenase (3-oxooctadecanoyl-CoA) (EC 1.1.1.35), encoded by k141_32_27. MetaNetX MNXR100549.
- 3-Oxooctadecanoyl-CoA + Coenzyme A <=> Acetyl-CoA + Palmitoyl-CoA (n-C16:0CoA) in the cytosol. Acetyl-CoA acyltransferase (hexadecanoyl-CoA), (r), no gene assigned. Rhea 35279, 35280; MetaNetX MNXR95204.
- 2 Acetyl-CoA <=> Acetoacetyl-CoA + Coenzyme A in the cytosol. Acetyl-CoA C-acetyltransferase (EC 2.3.1.9), no gene assigned. Rhea 21036, 21037; KEGG R00238; MetaNetX MNXR95194.
- Acetyl-CoA + ATP + Bicarbonate => ADP + H+ + Malonyl CoA + Phosphate in the cytosol. Acetyl-CoA carboxylase (EC 6.4.1.2), encoded by k141_103_18 or k141_110_12 or k141_110_13 or k141_13_11 or (k141_103_16 and k141_103_18) or (k141_103_18 and k141_110_14) or (k141_103_18 and k141_302_16) or (k141_103_18 and k141_302_2) or (k141_110_13 and k141_302_2) or (k141_103_16 and k141_103_18 and k141_302_16). Rhea 11308, 11309; KEGG R00742; MetaNetX MNXR95219.
- Acyl carrier protein + Malonyl CoA <=> Coenzyme A + Malonyl-[acyl-carrier protein] in the cytosol. Malonyl-CoA-ACP transacylase (EC 2.3.1.-, 2.3.1.0, 2.3.1.39, 2.3.1.85, 2.3.1.86), encoded by k141_317_6 or (k141_317_6 and k141_85_27). KEGG R01626; MetaNetX MNXR101421.
- 3-Hydroxypentoyl-CoA <=> H2O + Pent-2-enoyl-CoA in the cytosol. 3-hydroxyacyl-CoA dehydratase (3-hydroxypentanoyl-CoA), encoded by k141_32_27. MetaNetX MNXR105198.